Geobacter metallireducens GS-15_GCF_000012925.1.seed (wupeng1998/PEAR): Citrate cycle (TCA cycle)
Organism: Geobacter metallireducens
13 reactions and 28 genes.
The model file names no subsystems; reactions are grouped by the subsystem or pathway that their identifiers have in BiGG, VMH, KEGG or MetaCyc, so a group may be only a fragment of its pathway.

1. Pyruvate:carbon-dioxide ligase (ADP-forming) (rxn00250_c0), EC 6.4.1.1
   ATP + Pyruvate + H2CO3 => ADP + Phosphate + Oxaloacetate + H+  (cytosol)
   Genes: WP_004514403.1

2. (S)-malate:NAD+ oxidoreductase (rxn00248_c0), EC 1.1.1.299, 1.1.1.37
   NAD + L-Malate <=> NADH + Oxaloacetate + H+  (cytosol)
   Genes: WP_004513148.1

3. acetyl-CoA:oxaloacetate C-acetyltransferase (thioester-hydrolysing) (rxn00256_c0), EC 2.3.3.1, 2.3.3.16, 2.3.3.3
   H2O + Acetyl-CoA + Oxaloacetate => CoA + H+ + Citrate  (cytosol)
   Genes: WP_004511772.1 or WP_004513388.1

4. citrate hydro-lyase (cis-aconitate-forming) (rxn00974_c0), EC 4.2.1.3, 4.2.1.4
   Citrate <=> H2O + cis-Aconitate  (cytosol)
   Genes: WP_011365887.1 or WP_004511698.1 or WP_004513187.1

5. isocitrate hydro-lyase (cis-aconitate-forming) (rxn01388_c0), EC 4.2.1.3
   Isocitrate <=> H2O + cis-Aconitate  (cytosol)
   Genes: WP_011365887.1 or WP_004511698.1 or WP_004513187.1

6. Succinate:CoA ligase (ADP-forming) (rxn00285_c0), EC 6.2.1.5
   ATP + CoA + Succinate => ADP + Phosphate + Succinyl-CoA  (cytosol)
   Genes: (WP_004514447.1 or WP_004514035.1 or WP_004514018.1 or WP_011366016.1) and (WP_011366017.1 or WP_004514446.1 or WP_004514017.1 or WP_004514034.1)

7. succinyl-CoA:enzyme N6-(dihydrolipoyl)lysine S-succinyltransferase (rxn01872_c0), EC 2.3.1.61
   Succinyl-CoA + Dihydrolipoamide <=> CoA + S-Succinyldihydrolipoamide  (cytosol)
   Genes: WP_004511695.1

8. 3-Carboxy-1-hydroxypropyl-ThPP:lipoamde (rxn02376_c0), EC 1.2.4.2
   Lipoamide + 3-Carboxy-1-hydroxypropyl-ThPP <=> TPP + S-Succinyldihydrolipoamide  (cytosol)
   Genes: WP_004511692.1

9. 2-Oxoglutarate:Thiamin diphosphate 2-oxidoreductase(decarboxylating (rxn00441_c0), EC 1.2.4.2
   2-Oxoglutarate + TPP + H+ => CO2 + 3-Carboxy-1-hydroxypropyl-ThPP  (cytosol)
   Genes: WP_004511692.1

10. (S)-malate hydro-lyase (fumarate-forming) (rxn00799_c0), EC 4.2.1.2
   L-Malate <=> H2O + Fumarate  (cytosol)
   Genes: WP_004513464.1 or WP_004514536.1

11. Isocitrate:NADP+ oxidoreductase (decarboxylating) (rxn01387_c0), EC 1.1.1.42
   NADP + Isocitrate <=> NADPH + H+ + Oxalosuccinate  (cytosol)
   Genes: WP_004513149.1

12. oxalosuccinate carboxy-lyase (2-oxoglutarate-forming) (rxn00199_c0), EC 1.1.1.42, 4.1.1.-
   H+ + Oxalosuccinate => CO2 + 2-Oxoglutarate  (cytosol)
   Genes: WP_004513149.1

13. 2-oxoglutarate:ferredoxin oxidoreductase (decarboxylating) (rxn14048_c0), EC 1.2.7.3
   CoA + 2-Oxoglutarate + 2 Oxidizedferredoxin => CO2 + H+ + Succinyl-CoA + 2 Reducedferredoxin  (cytosol)
   Genes: WP_004513144.1 or WP_004512057.1 or WP_004512060.1 or WP_004513147.1 or WP_004512058.1 or WP_004513145.1 or WP_004513146.1 or WP_004512059.1

Genes: WP_004513149.1, WP_004511692.1, WP_004514403.1, WP_004511695.1, WP_004513148.1, WP_004514447.1, WP_004514035.1, WP_004514018.1, WP_011366016.1, WP_011366017.1, WP_004514446.1, WP_004514017.1, WP_004514034.1, WP_004513464.1, WP_004514536.1, WP_011365887.1, WP_004511698.1, WP_004513187.1, WP_004511772.1, WP_004513388.1, WP_004513144.1, WP_004512057.1, WP_004512060.1, WP_004513147.1, WP_004512058.1, WP_004513145.1, WP_004513146.1, WP_004512059.1